One subsystem of EMBL GEMs Lactobacillus vaccinostercus DSM 20634, a genome-scale metabolic model of Lactobacillus vaccinostercus DSM 20634: 4 reactions and 2 genes.
The model file names no subsystems; reactions are grouped by the subsystem or pathway that their identifiers have in BiGG, VMH, KEGG or MetaCyc, so a group may be only a fragment of its pathway.

1. Catechol 2 3 dioxygenase, EC 1.13.11.2
   O2 + Catechol => 2-Hydroxymuconate semialdehyde  (cytosol)

2. 2 Hydroxymuconate semialdehyde, EC 1.2.1.85
   H2O + NAD+ + 2-Hydroxymuconate semialdehyde => 3 H+ + NADH + 2-Hydroxymuconate  (cytosol)

3. 4 oxalocrotonate tautomerase, EC 5.3.2.6
   2-Hydroxymuconate <=> 4-oxalocrotonate  (cytosol)
   Genes: WP_057777289.1

4. 4 oxalocrotonate decarboxylase
   H+ + 4-oxalocrotonate => CO2 + 2-Oxopent-4-enoate  (cytosol)
   Genes: WP_057777216.1

Genes: WP_057777216.1, WP_057777289.1

Subsystem: Aromatic Compounds Degradation, Toluene Pathway